Valine, leucine and isoleucine biosynthesis in Cupriavidus necator
Subsystem of Cupriavidus_necator_Comp2GPR (vttresearch/Comp2GPR), a genome-scale metabolic model of Cupriavidus necator. It holds 3 reactions and 13 genes.
The model file names no subsystems; reactions are grouped by the subsystem or pathway that their identifiers have in BiGG, VMH, KEGG or MetaCyc, so a group may be only a fragment of its pathway.

1. DIHYDROXYISOVALDEHYDRAT-RXN (DIHYDROXYISOVALDEHYDRAT_RXN), EC 4.2.1.9
   (2R)-2,3-dihydroxy-3-methylbutanoate <=> H2O + 3-methyl-2-oxobutanoate  (cytosol)
   Genes: h16_A2987 [H16_A2987] or h16_B0280 [H16_B0280]

2. RXN-13163 (RXN_13163), EC 4.2.1.33
   (2R,3S)-3-isopropylmalate <=> (2S)-2-isopropylmalate  (cytosol)
   Genes: (leuC3 [H16_A2621] and leuD3 [H16_A2620]) or (leuC1 [H16_A1236] and leuD1 [H16_A1237]) or (leuC5 [H16_B2275] and leuD5 [H16_B2276]) or (leuD4 [H16_B0051] and leuC4 [H16_B0052]) or (leuC2 [H16_A1549] and leuD2 [H16_A1550])

3. THREDEHYD-RXN (THREDEHYD_RXN), EC 4.3.1.19
   L-threonine => 2-oxobutanoate + ammonium  (cytosol)
   Genes: h16_A0427 [H16_A0427]